One subsystem of Gut microbiome atlas model msp_0646, a genome-scale metabolic model of [Bacteroides] sp. 43 108 (metagenomic species pangenome msp_0646): 3 reactions.
The model file names no subsystems; reactions are grouped by the subsystem or pathway that their identifiers have in BiGG, VMH, KEGG or MetaCyc, so a group may be only a fragment of its pathway.

1. dihydrogeranylgeranyl-diphosphate:NADP+ oxidoreductase, EC 1.3.1.-
   NADPH + H+ + Geranylgeranyl diphosphate -> NADP + Dihydrogeranylgeranyl diphosphate  (cytosol)

2. tetrahydrogeranylgeranyl-diphosphate:NADP+ oxidoreductase, EC 1.3.1.-
   NADPH + H+ + Dihydrogeranylgeranyl diphosphate <-> NADP + Tetrahydrogeranylgeranyl diphosphate  (cytosol)

3. phytyl-diphosphate:NADP+ oxidoreductase, EC 1.3.1.-
   NADPH + H+ + Tetrahydrogeranylgeranyl diphosphate <-> NADP + Phytyl diphosphate  (cytosol)

Subsystem: phytyl diphosphate biosynthesis